Cardiolipin Biosynthesis CL(i-13:0/i-18:0/i-13:0/a-21:0) (SMP0058979, PW059915)

Organism: Homo sapiens
Category: Disease

Summary
Cardiolipin (CL) is an important component of the inner mitochondrial membrane where it constitutes about 20% of the total lipid composition. It is essential for the optimal function of numerous enzymes that are involved in mitochondrial energy metabolism. (Wikipedia) Cardiolipin biosynthesis occurs mainly in the mitochondria, but there also exists an alternative synthesis route for CDP-diacylglycerol that takes place in the endoplasmic reticulum. This second route may supplement this pathway. All membrane-localized enzymes are coloured dark green in the image. First, dihydroxyacetone phosphate (or glycerone phosphate) from glycolysis is used by the cytosolic enzyme glycerol-3-phosphate dehydrogenase [NAD(+)] to synthesize sn-glycerol 3-phosphate. Second, the mitochondrial outer membrane enzyme glycerol-3-phosphate acyltransferase esterifies an acyl-group to the sn-1 position of sn-glycerol 3-phosphate to form 1-acyl-sn-glycerol 3-phosphate (lysophosphatidic acid or LPA). Third, the enzyme 1-acyl-sn-glycerol-3-phosphate acyltransferase converts LPA into phosphatidic acid (PA or 1,2-diacyl-sn-glycerol 3-phosphate) by esterifying an acyl-group to the sn-2 position of the glycerol backbone. PA is then transferred to the inner mitochondrial membrane to continue cardiolipin synthesis. Fourth, magnesium-dependent phosphatidate cytidylyltransferase catalyzes the conversion of PA into CDP-diacylglycerol. Fifth, CDP-diacylglycerol--glycerol-3-phosphate 3-phosphatidyltransferase synthesizes phosphatidylglycerophosphate (PGP). Sixth, phosphatidylglycerophosphatase and protein-tyrosine phosphatase dephosphorylates PGP to form phosphatidylglycerol (PG). Last, cardiolipin synthase catalyzes the synthesis of cardiolipin by transferring a phosphatidyl group from a second CDP-diacylglycerol to PG. It requires a divalent metal cation cofactor. Newly synthesized cardiolipins undergo remodeling, a process carried out by the enzyme tafazzin. A mutated tafazzin gene disrupts this post-synthetic remodeling and causes Barth syndrome (BTHS), an X-linked human disease (PMID: 16973164). BTHS patients seem to lack acyl specificity and consequently, many potential cardiolipin species can exist (PMID: 16226238).

Reactions and transport
1. NADH + Dihydroxyacetone phosphate + Hydrogen Ion => NAD + Glycerol 3-phosphate; catalyst: Glycerol-3-phosphate dehydrogenase [NAD(+)], cytoplasmic (GPD1)
2. Isotridecanoyl-CoA + Glycerol 3-phosphate => Coenzyme A + LPA(i-13:0/0:0); catalyst: Glycerol-3-phosphate acyltransferase 1, mitochondrial (GPAM)
3. LPA(i-13:0/0:0) + Isooctadecanoyl-CoA => Coenzyme A + PA(i-13:0/i-18:0); catalyst: 1-acyl-sn-glycerol-3-phosphate acyltransferase epsilon (AGPAT5)
4. Cytidine triphosphate + PA(i-13:0/i-18:0) => CDP-DG(i-13:0/i-18:0) + Pyrophosphate; catalyst: Phosphatidate cytidylyltransferase 2 (CDS2); EC 2.7.7.41
5. CDP-DG(i-13:0/i-18:0) + Glycerol 3-phosphate => Cytidine monophosphate + PGP(i-13:0/i-18:0); catalyst: CDP-diacylglycerol--glycerol-3-phosphate 3-phosphatidyltransferase, mitochondrial (PGS1); EC 2.7.8.5
6. PGP(i-13:0/i-18:0) + Water => PG(i-13:0/i-18:0) + Phosphate; catalyst: Phosphatidylglycerophosphatase and protein-tyrosine phosphatase 1 (PTPMT1)
7. PG(i-13:0/i-18:0) + CDP-DG(i-13:0/a-21:0) => Cytidine monophosphate + CL(i-13:0/i-18:0/i-13:0/a-21:0); catalyst: Cardiolipin synthase (CRLS1)

Linked pathways
Glycolysis via Dihydroxyacetone phosphate

Proteins
Phosphatidate cytidylyltransferase 2 (CDS2, O95674); Cardiolipin synthase (CRLS1, Q9UJA2); CDP-diacylglycerol--glycerol-3-phosphate 3-phosphatidyltransferase, mitochondrial (PGS1, Q32NB8); Glycerol-3-phosphate acyltransferase 1, mitochondrial (GPAM, Q9HCL2); Glycerol-3-phosphate dehydrogenase [NAD(+)], cytoplasmic (GPD1, P21695); Phosphatidylglycerophosphatase and protein-tyrosine phosphatase 1 (PTPMT1, Q8WUK0); 1-acyl-sn-glycerol-3-phosphate acyltransferase epsilon (AGPAT5, Q9NUQ2)

Metabolites
CDP-DG(i-13:0/a-21:0); CDP-DG(i-13:0/i-18:0); CL(i-13:0/i-18:0/i-13:0/a-21:0); Coenzyme A; Cytidine monophosphate; Cytidine triphosphate; Dihydroxyacetone phosphate; Glycerol 3-phosphate; Hydrogen Ion; Isooctadecanoyl-CoA; Isotridecanoyl-CoA; LPA(i-13:0/0:0); NAD; NADH; PA(i-13:0/i-18:0); PG(i-13:0/i-18:0); PGP(i-13:0/i-18:0); Phosphate; Pyrophosphate; Water

References
PMID 16678169, PMID 21173190, PMID 22409430, PMID 18238778, PMID 16460752, PMID 24549054, PMID 7772607, PMID 14702039, PMID 17974005